One subsystem of Path2Models BMID000000142282, a genome-scale metabolic model of Streptococcus thermophilus (strain ND03): 6 reactions and 4 genes.
The model assigns no subsystems; reactions are grouped by the KEGG pathway of their KEGG reaction, so a group may be only a fragment of its pathway. Arrows are two-way because the pipeline did not curate directions.

reaction | equation | compartment | EC | gene rule | PMID
L-Glutamate:ammonia ligase (ADP-forming) | H(+) + L-glutamine zwitterion + ADP + phosphate <-> NH4(+) + ATP + L-glutamate | intracellular | 6.3.1.2 | STND_1712 | -
L-Glutamate:NADP+ oxidoreductase (deaminating) | H2O + NADP(+) + L-glutamate <-> H(+) + NH4(+) + 2-oxoglutarate + NADPH | intracellular | 1.4.1.13, 1.4.1.2, 1.4.1.3, 1.4.1.4 | STND_0425 | -
L-glutamate:NAD+ oxidoreductase (deaminating) | H2O + NAD(+) + L-glutamate <-> H(+) + NADH(2-) + NH4(+) + 2-oxoglutarate | intracellular | 1.4.1.2, 1.4.1.3, 1.4.1.4 | STND_0425 | -
L-glutamate:NAD+ oxidoreductase (transaminating) | H(+) + NADH(2-) + 2-oxoglutarate + L-glutamine zwitterion <-> NAD(+) + 2 L-glutamate | intracellular | 1.4.1.14 | STND_0425 | -
L-Glutamate:NADP+ oxidoreductase (transaminating) | H(+) + 2-oxoglutarate + L-glutamine zwitterion + NADPH <-> NADP(+) + 2 L-glutamate | intracellular | 1.4.1.13 | STND_0425 | -
carbonate hydro-lyase (carbon-dioxide-forming) | H(+) + bicarbonate <-> CO(2) + H2O | intracellular | 1.6.5.4, 4.2.1.1 | STND_1595 or STND_1758 | -

Subsystem: Nitrogen metabolism